# De Novo Triacylglycerol Biosynthesis TG(16:0/22:6(4Z,7Z,10Z,13Z,16Z,19Z)/24:1(15Z)) (SMP0074218, PW075234)

Organism: Bos taurus
Category: Metabolic

## Summary
A triglyceride (TG, triacylglycerol, TAG, or triacylglyceride) is an ester derived from glycerol and three fatty acids. Triglycerides are the main constituents of body fat in humans and other animals, as well as vegetable fat. They are also present in the blood to enable the bidirectional transference of adipose fat and blood glucose from the liver, and are a major component of human skin oils (Wikipedia). De novo biosynthesis of triglycerides is also known as the phosphatidic acid pathway, and it is mainly associated with the liver and adipose tissue. All membrane-localized enzymes are coloured dark green in the image. First, dihydroxyacetone phosphate (or glycerone phosphate) from glycolysis is used by the cytosolic enzyme glycerol-3-phosphate dehydrogenase [NAD(+)] to synthesize sn-glycerol 3-phosphate. Second, the mitochondrial outer membrane enzyme glycerol-3-phosphate acyltransferase esterifies an acyl-group to the sn-1 position of sn-glycerol 3-phosphate to form 1-acyl-sn-glycerol 3-phosphate (lysophosphatidic acid or LPA). The next three steps are localized to the endoplasmic reticulum membrane. The enzyme 1-acyl-sn-glycerol-3-phosphate acyltransferase converts LPA into phosphatidic acid (1,2-diacyl-sn-glycerol 3-phosphate) by esterifying an acyl-group to the sn-2 position of the glycerol backbone. Next, magnesium-dependent phosphatidate phosphatase catalyzes the conversion of phosphatidic acid into diacylglycerol. Last, the enzyme diacylglycerol O-acyltransferase synthesizes triacylglycerol from diacylglycerol and a fatty acyl-CoA.

## Proteins
Glycerol-3-phosphate dehydrogenase [NAD(+)], cytoplasmic (GPD1, Q5EA88); Dihydroxyacetone phosphate acyltransferase (GNPAT, A4IF87); Lipin 1 (LPIN1, E1BPE8); Diacylglycerol O-acyltransferase 1 (DGAT1, Q8MK44); 1-acyl-sn-glycerol-3-phosphate acyltransferase alpha (AGPAT1, Q95JH2)

## Metabolites
Coenzyme A; DG(16:0/22:6(4Z,7Z,10Z,13Z,16Z,19Z)/0:0); Dihydroxyacetone phosphate; Docosahexaenoyl-CoA; Glycerol 3-phosphate; Hydrogen Ion; LPA(16:0/0:0); NAD; NADH; Nervonoyl-CoA; PA(16:0/22:6(4Z,7Z,10Z,13Z,16Z,19Z)); Palmityl-CoA; Phosphate; TG(16:0/22:6(4Z,7Z,10Z,13Z,16Z,19Z)/24:1(15Z)); Water

## Reactions
1. NADH + Dihydroxyacetone phosphate + Hydrogen Ion => NAD + Glycerol 3-phosphate; catalysed by Glycerol-3-phosphate dehydrogenase [NAD(+)], cytoplasmic (GPD1)
2. Palmityl-CoA + Glycerol 3-phosphate => Coenzyme A + LPA(16:0/0:0); catalysed by Dihydroxyacetone phosphate acyltransferase (GNPAT)
3. Transport: LPA(16:0/0:0) [Mitochondrial Outer Membrane] => LPA(16:0/0:0) [Endoplasmic Reticulum Membrane]
4. Docosahexaenoyl-CoA + LPA(16:0/0:0) => Coenzyme A + PA(16:0/22:6(4Z,7Z,10Z,13Z,16Z,19Z)); catalysed by 1-acyl-sn-glycerol-3-phosphate acyltransferase alpha (AGPAT1)
5. Water + PA(16:0/22:6(4Z,7Z,10Z,13Z,16Z,19Z)) => DG(16:0/22:6(4Z,7Z,10Z,13Z,16Z,19Z)/0:0) + Phosphate; catalysed by Lipin 1 (LPIN1)
6. Nervonoyl-CoA + DG(16:0/22:6(4Z,7Z,10Z,13Z,16Z,19Z)/0:0) => Coenzyme A + TG(16:0/22:6(4Z,7Z,10Z,13Z,16Z,19Z)/24:1(15Z)); catalysed by Diacylglycerol O-acyltransferase 1 (DGAT1)

## Linked pathways
Glycolysis via Dihydroxyacetone phosphate